Biotin metabolism in Lactobacillus crispatus FB049 03
Subsystem of AGORA2 Lactobacillus crispatus FB049 03, a genome-scale metabolic model of Lactobacillus crispatus FB049 03, version 2.01. It holds 4 reactions and 4 genes.
Reactions are grouped by the subsystem they have in other AGORA2 strains.

reaction | equation | compartment | EC | gene rule | PMID
BACCL: Biotin-[Acetyl Coenzyme A-Carboxylase] Ligase | ATP + Biotin + proton → Biotinyl-5-AMP + Diphosphate | cytoplasm | 6.2.1.11, 6.3.4.10, 6.3.4.11, 6.3.4.15, 6.3.4.9 | WP_005725205.1 | -
BACCLi: biotin-[acetyl-CoA-carboxylase] ligase, irreversible | Biotinyl-5-AMP + Diphosphate → ATP + Biotin + proton | cytoplasm | 6.2.1.11, 6.3.4.9, 6.3.4.10, 6.3.4.11, 6.3.4.15 | WP_005725205.1 | -
BTNPL: Holocarboxylase Synthestase (Biotin Protein Ligase) | Apocarboxylase (Lys residue) + Biotinyl-5-AMP → AMP + Holocarboxylase (biotin covalent bound to Lys residue of apoC) + proton | cytoplasm | - | WP_005725205.1 | -
BTNCLi: biotin-carboxyl-carrier-protein:carbon-dioxide ligase (ADP-forming) | Holocarboxylase (biotin covalent bound to Lys residue of apoC) + ATP + Bicarbonate → ADP + Carboxybiotin-carboxyl-carrier protein + proton + hydrogenphosphate | cytoplasm | - | HMPREF9250_RS10795 and HMPREF9250_RS10775 and HMPREF9250_RS10805 and unknown gene | -